Histidine metabolism in Blautia hydrogenotrophica (metagenomic species pangenome msp_0112)
Subsystem of Gut microbiome atlas model msp_0112, a genome-scale metabolic model of Blautia hydrogenotrophica (metagenomic species pangenome msp_0112). It holds 10 reactions.
The model file names no subsystems; reactions are grouped by the subsystem or pathway that their identifiers have in BiGG, VMH, KEGG or MetaCyc, so a group may be only a fragment of its pathway.

reaction | equation | compartment | EC | gene rule | PMID
1-(5-Phospho-D-ribosyl)-ATP:pyrophosphate phosphoribosyl-transferase | ATP + PRPP → PPi + Phosphoribosyl-ATP | cytosol | 2.4.2.17 | - | -
Phosphoribosyl-ATP pyrophosphohydrolase | H2O + Phosphoribosyl-ATP → PPi + Phosphoribosyl-AMP | cytosol | 3.6.1.31 | - | -
1-(5-phospho-D-ribosyl)-AMP 1,6-hydrolase | H2O + Phosphoribosyl-AMP ⇌ phosphoribosylformiminoaicar-phosphate | cytosol | 3.5.4.19 | - | -
N-(5'-Phospho-D-ribosylformimino)-5-amino-1- | phosphoribosylformiminoaicar-phosphate ⇌ phosphoribulosylformimino-AICAR-phosphate | cytosol | 5.3.1.16 | - | -
Imidazole-glycerol-3-phosphate synthase | L-Glutamine + phosphoribulosylformimino-AICAR-phosphate → L-Glutamate + H+ + D-erythro-imidazol-glycerol-phosphate + AICAR | cytosol | 2.4.2.-, 4.1.3.-, 4.3.2.10 | - | -
5-Formiminotetrahydrofolate:L-glutamate N-formiminotransferase | L-Glutamate + 5-Formiminotetrahydrofolate ⇌ Tetrahydrofolate + N-Formimino-L-glutamate | cytosol | 2.1.2.5 | - | -
5-Amino-2-oxopentanoate:2-oxoglutarate aminotransferase | 2-Oxoglutarate + L-histidinol-phosphate ⇌ L-Glutamate + imidazole acetol-phosphate | cytosol | 2.6.1.9 | - | -
D-erythro-1-(Imidazol-4-yl)glycerol 3-phosphate hydro-lyase | D-erythro-imidazol-glycerol-phosphate → H2O + imidazole acetol-phosphate | cytosol | 4.2.1.19 | - | -
L-Histidinol-phosphate phosphohydrolase | H2O + L-histidinol-phosphate → Phosphate + H+ + L-Histidinol | cytosol | 3.1.3.15 | - | -
Imidazole acetaldehyde:NAD+ oxidoreductase | H2O + NAD + Imidazole acetaldehyde → NADH + 2 H+ + 4-Imidazoleacetate | cytosol | 1.2.1.3 | - | -